One subsystem of AGORA2 Bacteroides fragilis CL07T12C05, a genome-scale metabolic model of Bacteroides fragilis CL07T12C05, version 2.01: 3 reactions and 3 genes.

reaction | equation | compartment | EC | gene rule | PMID
3-Sulfoalanine Carboxy-Lyase | L-cysteate(1-) + H+ -> CO2 + Taurine | cytosol | 4.1.1.15, 4.1.1.29 | WP_005783873.1 | -
Taurine:2-oxoglutarate aminotransferase | 2-Oxoglutarate + Taurine <-> L-glutamate + Sulfoacetaldehyde | cytosol | - | WP_005793443.1 | -
L-arginine:taurine amidinotransferase | L-arginine + Taurine <-> Ornithine + Taurocyamine | cytosol | - | HMPREF1056_RS03645 | -

Genes: WP_005783873.1, WP_005793443.1, HMPREF1056_RS03645

Subsystem: Taurine and hypotaurine metabolism